One subsystem of . (ModelSEED/MicrobiomeNotebooks), a genome-scale metabolic model of Streptococcus thermophilus: 6 reactions and 3 genes.
The model file names no subsystems; reactions are grouped by the subsystem or pathway that their identifiers have in BiGG, VMH, KEGG or MetaCyc, so a group may be only a fragment of its pathway.

- NADP + Isocitrate ⇌ NADPH + H+ + Oxalosuccinate in the cytosol. Isocitrate:NADP+ oxidoreductase (decarboxylating) (EC 1.1.1.42), encoded by KJODLM_07450.
- H+ + Oxalosuccinate → CO2 + 2-Oxoglutarate in the cytosol. oxalosuccinate carboxy-lyase (2-oxoglutarate-forming) (EC 1.1.1.42, 4.1.1.-), encoded by KJODLM_07450.
- Isocitrate ⇌ H2O + cis-Aconitate in the cytosol. isocitrate hydro-lyase (cis-aconitate-forming) (EC 4.2.1.3), encoded by KJODLM_07460.
- Citrate ⇌ H2O + cis-Aconitate in the cytosol. citrate hydro-lyase (cis-aconitate-forming) (EC 4.2.1.3, 4.2.1.4), encoded by KJODLM_07460.
- H2O + Acetyl-CoA + Oxaloacetate → CoA + H+ + Citrate in the cytosol. acetyl-CoA:oxaloacetate C-acetyltransferase (thioester-hydrolysing) (EC 2.3.3.1, 2.3.3.16, 2.3.3.3), encoded by KJODLM_07455.
- ATP + CoA + Succinate → ADP + Phosphate + Succinyl-CoA in the cytosol. Succinate:CoA ligase (ADP-forming) (EC 6.2.1.5), no gene assigned.

Genes: KJODLM_07450, KJODLM_07460, KJODLM_07455

Subsystem: Citrate cycle (TCA cycle)